A KEGG organism pathway
Organism: Pseudarthrobacter sp. L1SW (Prokaryotes > Bacteria > Actinomycetota > Pseudarthrobacter)
Projected from a reference pathway through KEGG orthologs, so not all of it need apply to this organism.
Only part of this genome's gene assignments is listed here.

Reactions:
* Daidzin => Daidzein. Daidzin + H2O <=> Daidzein + beta-D-Glucose (R13051, EC 3.2.1.21). Catalysed by beta-glucosidase: KTR40_00305, KTR40_13380, KTR40_15760.
* Genistin => Genistein. Genistin + H2O <=> Genistein + beta-D-Glucose (R13052, EC 3.2.1.21). Catalysed by beta-glucosidase: KTR40_00305, KTR40_13380, KTR40_15760.
* Isoquercitrin => Quercetin. Isoquercitrin + H2O <=> Quercetin + beta-D-Glucose (R13065, EC 3.2.1.21). Catalysed by beta-glucosidase: KTR40_00305, KTR40_13380, KTR40_15760.
* Naringenin 7-O-beta-D-glucoside => Naringenin. Naringenin 7-O-beta-D-glucoside + H2O <=> Naringenin + beta-D-Glucose (R13081, EC 3.2.1.21). Catalysed by beta-glucosidase: KTR40_00305, KTR40_13380, KTR40_15760.

Name of this pathway: Degradation of flavonoids - Pseudarthrobacter sp. L1SW
KEGG pathway psls00946
Class: Metabolism > Biosynthesis of other secondary metabolites
